BU (cumbof/muODE), a genome-scale metabolic model of an organism or community that the file does not name: subsystems with one or two reactions (part 1 of 3)

1. glyoxylate carboxy-lyase (dimerizing; tartronate-semialdehyde-forming), EC 4.1.1.47
   H+ + 2 Glyoxalate => CO2 + Tartronate semialdehyde  (cytosol)
   Genes: CP102263_1_3747
2. ATP:(R)-glycerate 2-phosphotransferase, EC 2.7.1.165
   ATP + Glycerate => H+ + ADP + 2-Phospho-D-glycerate  (cytosol)
   Genes: CP102263_1_2394
Subsystem: glycolate and glyoxylate degradation I

1. ATP phosphohydrolase (protein-secreting), EC 7.1.2.2
   H2O + ATP => H+ + ADP + Phosphate  (cytosol)
   Genes: CP102263_1_2804 or CP102263_1_3194 or CP102263_1_2379
2. Na+ F1FO ATP synthase, EC 7.2.2.1
   H+ [cytosol] + ADP [cytosol] + Phosphate [cytosol] + 4 Na+ [extracellular space] => H2O [cytosol] + ATP [cytosol] + 4 Na+ [cytosol]
   Genes: CP102263_1_2804 or CP102263_1_3194
Subsystem: NA-F0F1ATPSYN

1. ATP phosphohydrolase (protein-secreting), EC 7.1.2.2
   H2O + ATP => H+ + ADP + Phosphate  (cytosol)
   Genes: CP102263_1_2804 or CP102263_1_3194 or CP102263_1_2379
2. phosphate-transporting ATPase, EC 7.3.2.1
   H2O [cytosol] + ATP [cytosol] + Phosphate [extracellular space] => H+ [cytosol] + ADP [cytosol] + 2 Phosphate [cytosol]
   Genes: CP102263_1_1735 or CP102263_1_3295
Subsystem: PI-ABC-TRANS

1. ATP phosphohydrolase (protein-secreting), EC 7.1.2.2
   H2O + ATP => H+ + ADP + Phosphate  (cytosol)
   Genes: CP102263_1_2804 or CP102263_1_3194 or CP102263_1_2379
Subsystem: arsenate detoxification III (mycothiol)

1. ATP phosphohydrolase (protein-secreting), EC 7.1.2.2
   H2O + ATP => H+ + ADP + Phosphate  (cytosol)
   Genes: CP102263_1_2804 or CP102263_1_3194 or CP102263_1_2379
Subsystem: arsenate detoxification II

1. ATP phosphohydrolase (protein-secreting), EC 7.1.2.2
   H2O + ATP => H+ + ADP + Phosphate  (cytosol)
   Genes: CP102263_1_2804 or CP102263_1_3194 or CP102263_1_2379
2. ATP phosphohydrolase (molybdate-importing), EC 3.6.3.29, 3.A.1.8.-
   H2O [cytosol] + ATP [cytosol] + Molybdate [extracellular space] => H+ [cytosol] + ADP [cytosol] + Phosphate [cytosol] + Molybdate [cytosol]
Subsystem: molybdenum cofactor biosynthesis

1. ATP phosphohydrolase (protein-secreting), EC 7.1.2.2
   H2O + ATP => H+ + ADP + Phosphate  (cytosol)
   Genes: CP102263_1_2804 or CP102263_1_3194 or CP102263_1_2379
Subsystem: roxarsone degradation I

1. ATP phosphohydrolase (protein-secreting), EC 7.1.2.2
   H2O + ATP => H+ + ADP + Phosphate  (cytosol)
   Genes: CP102263_1_2804 or CP102263_1_3194 or CP102263_1_2379
2. phosphate-transporting ATPase, EC 7.3.2.1
   H2O [cytosol] + ATP [cytosol] + Phosphate [extracellular space] => H+ [cytosol] + ADP [cytosol] + 2 Phosphate [cytosol]
   Genes: CP102263_1_1735 or CP102263_1_3295
Subsystem: arsenate detoxification I

1. ATP phosphohydrolase (protein-secreting), EC 7.1.2.2
   H2O + ATP => H+ + ADP + Phosphate  (cytosol)
   Genes: CP102263_1_2804 or CP102263_1_3194 or CP102263_1_2379
2. ATP phosphohydrolase (lipopolysaccharide-exporting), EC 7.5.2.5
   H2O [cytosol] + ATP [cytosol] + kdo2-lipid a [cytosol] => H+ [cytosol] + ADP [cytosol] + Phosphate [cytosol] + kdo2-lipid a [extracellular space]
   Genes: CP102263_1_1149
Subsystem: PWY-8421

1. ATP phosphohydrolase (protein-secreting), EC 7.1.2.2
   H2O + ATP => H+ + ADP + Phosphate  (cytosol)
   Genes: CP102263_1_2804 or CP102263_1_3194 or CP102263_1_2379
2. ATP phosphohydrolase (lipopolysaccharide-exporting), EC 7.5.2.5
   H2O [cytosol] + ATP [cytosol] + kdo2-lipid a [cytosol] => H+ [cytosol] + ADP [cytosol] + Phosphate [cytosol] + kdo2-lipid a [extracellular space]
   Genes: CP102263_1_1149
Subsystem: PWY-8422

1. ATP phosphohydrolase (protein-secreting), EC 7.1.2.2
   H2O + ATP => H+ + ADP + Phosphate  (cytosol)
   Genes: CP102263_1_2804 or CP102263_1_3194 or CP102263_1_2379
2. ATP phosphohydrolase (lipopolysaccharide-exporting), EC 7.5.2.5
   H2O [cytosol] + ATP [cytosol] + kdo2-lipid a [cytosol] => H+ [cytosol] + ADP [cytosol] + Phosphate [cytosol] + kdo2-lipid a [extracellular space]
   Genes: CP102263_1_1149
Subsystem: PWY-8423

1. ATP phosphohydrolase (protein-secreting), EC 7.1.2.2
   H2O + ATP => H+ + ADP + Phosphate  (cytosol)
   Genes: CP102263_1_2804 or CP102263_1_3194 or CP102263_1_2379
2. ATP phosphohydrolase (lipopolysaccharide-exporting), EC 7.5.2.5
   H2O [cytosol] + ATP [cytosol] + kdo2-lipid a [cytosol] => H+ [cytosol] + ADP [cytosol] + Phosphate [cytosol] + kdo2-lipid a [extracellular space]
   Genes: CP102263_1_1149
Subsystem: PWY2B4Q-9

1. glutathione:NAD+ oxidoreductase, EC 1.8.1.7
   NAD + 2 GSH <=> H+ + NADH + Oxidized glutathione  (cytosol)
   Genes: CP102263_1_2654 or CP102263_1_3706
2. glutathione:NADP+ oxidoreductase, EC 1.8.1.7
   2 GSH + NADP <=> H+ + Oxidized glutathione + NADPH  (cytosol)
   Genes: CP102263_1_2654 or CP102263_1_3706
Subsystem: glutathione-peroxide redox reactions

1. L-Glutamate:NADP+ oxidoreductase (transaminating), EC 1.4.1.13
   H+ + NADPH + 2-Oxoglutarate + L-Glutamine => NADP + 2 L-Glutamate  (cytosol)
   Genes: (CP102263_1_1752 or CP102263_1_3093) and CP102263_1_3092
2. L-Glutamate:NADP+ oxidoreductase (deaminating), EC 1.4.1.3, 1.4.1.4
   H2O + NADP + L-Glutamate <=> H+ + NADPH + 2-Oxoglutarate + NH3  (cytosol)
   Genes: ((CP102263_1_1752 or CP102263_1_3093) and CP102263_1_3092) or CP102263_1_3659 or CP102263_1_3677
Subsystem: L-glutamine degradation II

1. carbonate hydro-lyase (carbon-dioxide-forming), EC 4.2.1.1
   H+ + H2CO3 <=> CO2 + H2O  (cytosol)
   Genes: CP102263_1_1551 and (CP102263_1_1552 or CP102263_1_1553 or CP102263_1_1557) and CP102263_1_1558
Subsystem: cyanate degradation

1. carbonate hydro-lyase (carbon-dioxide-forming), EC 4.2.1.1
   H+ + H2CO3 <=> CO2 + H2O  (cytosol)
   Genes: CP102263_1_1551 and (CP102263_1_1552 or CP102263_1_1553 or CP102263_1_1557) and CP102263_1_1558
Subsystem: H2CO3-ANHYDRASE

1. carbonate hydro-lyase (carbon-dioxide-forming), EC 4.2.1.1
   H+ + H2CO3 <=> CO2 + H2O  (cytosol)
   Genes: CP102263_1_1551 and (CP102263_1_1552 or CP102263_1_1553 or CP102263_1_1557) and CP102263_1_1558
Subsystem: CO2 fixation into oxaloacetate (anaplerotic)

1. polyphosphate kinase, EC 2.7.4.1
   ATP + PPi <=> ADP + Triphosphate  (cytosol)
   Genes: CP102263_1_3700
2. polyphosphate kinase, EC 2.7.4.1
   ATP + Phosphate => ADP + PPi  (cytosol)
   Genes: CP102263_1_3700
Subsystem: polyphosphate metabolism

1. ATP:nicotinamide-nucleotide adenylyltransferase, EC 2.7.7.18
   ATP + Nicotinamide ribonucleotide <=> NAD + PPi  (cytosol)
   Genes: CP102263_1_3662
2. ATP:nicotinamide-nucleotide adenylyltransferase, EC 2.7.7.18
   ATP + Nicotinate ribonucleotide <=> PPi + Deamido-NAD  (cytosol)
   Genes: CP102263_1_3662
Subsystem: NAD biosynthesis III (from nicotinamide)

1. ATP:nicotinamide-nucleotide adenylyltransferase, EC 2.7.7.18
   ATP + Nicotinamide ribonucleotide <=> NAD + PPi  (cytosol)
   Genes: CP102263_1_3662
2. ATP:nicotinamide-nucleotide adenylyltransferase, EC 2.7.7.18
   ATP + Nicotinate ribonucleotide <=> PPi + Deamido-NAD  (cytosol)
   Genes: CP102263_1_3662
Subsystem: NAD salvage pathway IV (from nicotinamide riboside)

1. Carbon-dioxide:ammonia ligase (ADP-forming,carbamate-phosphorylating), EC 6.3.4.16
   CO2 + H2O + 2 ATP + NH3 => 3 H+ + 2 ADP + Phosphate + Carbamoylphosphate  (cytosol)
   Genes: CP102263_1_3088 or CP102263_1_345
Subsystem: guadinomine B biosynthesis

1. ATP:L-methionine S-adenosyltransferase, EC 2.5.1.6
   H2O + ATP + L-Methionine => H+ + Phosphate + PPi + S-Adenosyl-L-methionine  (cytosol)
   Genes: CP102263_1_911
2. ATP:L-selenomethione S-adenosyltransferase, EC 2.5.1.6
   H2O + ATP + Selenomethionine => H+ + Phosphate + PPi + Se-Adenosylselenomethionine  (cytosol)
   Genes: CP102263_1_911
Subsystem: L-methionine degradation I (to L-homocysteine)

1. ATP:L-methionine S-adenosyltransferase, EC 2.5.1.6
   H2O + ATP + L-Methionine => H+ + Phosphate + PPi + S-Adenosyl-L-methionine  (cytosol)
   Genes: CP102263_1_911
2. ATP:L-selenomethione S-adenosyltransferase, EC 2.5.1.6
   H2O + ATP + Selenomethionine => H+ + Phosphate + PPi + Se-Adenosylselenomethionine  (cytosol)
   Genes: CP102263_1_911
Subsystem: S-adenosyl-L-methionine biosynthesis

1. (S)-malate:NAD+ oxidoreductase (decarboxylating), EC 1.1.1.38
   NAD + L-Malate => CO2 + Pyruvate + NADH  (cytosol)
   Genes: CP102263_1_3658
2. oxaloacetate carboxy-lyase (pyruvate-forming), EC 1.1.1.40
   H+ + Oxaloacetate => CO2 + Pyruvate  (cytosol)
   Genes: CP102263_1_1968 or CP102263_1_2145 or CP102263_1_3658
Subsystem: L-carnitine degradation III

1. (S)-malate:NAD+ oxidoreductase (decarboxylating), EC 1.1.1.38
   NAD + L-Malate => CO2 + Pyruvate + NADH  (cytosol)
   Genes: CP102263_1_3658
2. oxaloacetate carboxy-lyase (pyruvate-forming), EC 1.1.1.40
   H+ + Oxaloacetate => CO2 + Pyruvate  (cytosol)
   Genes: CP102263_1_1968 or CP102263_1_2145 or CP102263_1_3658
Subsystem: L-malate degradation II

1. acetaldehyde:NAD+ oxidoreductase (CoA-acetylating), EC 1.2.1.10
   NAD + CoA + Acetaldehyde <=> H+ + NADH + Acetyl-CoA  (cytosol)
2. butanal:NAD+ oxidoreductase (CoA-acylating), EC 1.2.1.10
   NAD + CoA + Butanal <=> H+ + NADH + Butyryl-CoA  (cytosol)
Subsystem: 2-hydroxypenta-2,4-dienoate degradation

1. acetaldehyde:NAD+ oxidoreductase (CoA-acetylating), EC 1.2.1.10
   NAD + CoA + Acetaldehyde <=> H+ + NADH + Acetyl-CoA  (cytosol)
2. butanal:NAD+ oxidoreductase (CoA-acylating), EC 1.2.1.10
   NAD + CoA + Butanal <=> H+ + NADH + Butyryl-CoA  (cytosol)
Subsystem: triethylamine degradation

1. acetaldehyde:NAD+ oxidoreductase (CoA-acetylating), EC 1.2.1.10
   NAD + CoA + Acetaldehyde <=> H+ + NADH + Acetyl-CoA  (cytosol)
2. butanal:NAD+ oxidoreductase (CoA-acylating), EC 1.2.1.10
   NAD + CoA + Butanal <=> H+ + NADH + Butyryl-CoA  (cytosol)
Subsystem: sulfoacetaldehyde degradation IV

1. Acetate:CoA ligase (ADP-forming), EC 6.2.1.13
   ATP + CoA + Acetate <=> ADP + Phosphate + Acetyl-CoA  (cytosol)
   Genes: CP102263_1_782
2. Propanoate:CoA ligase (ADP-forming), EC 6.2.1.13
   ATP + CoA + Propionate <=> ADP + Phosphate + Propionyl-CoA  (cytosol)
   Genes: CP102263_1_782
Subsystem: acetate and ATP formation from acetyl-CoA II

1. acetyl-CoA:phosphate acetyltransferase, EC 2.3.1.8
   Phosphate + Acetyl-CoA <=> CoA + Acetylphosphate  (cytosol)
   Genes: CP102263_1_497
2. acetyl-phosphate:sulfite S-acetyltransferase (acyl-phosphate hydrolysing, 2-oxoethyl-forming), EC 2.3.3.15
   Phosphate + Sulfoacetaldehyde => Acetylphosphate + Sulfite  (cytosol)
   Genes: CP102263_1_3747
Subsystem: sulfoacetaldehyde degradation I

1. acetyl-CoA:phosphate acetyltransferase, EC 2.3.1.8
   Phosphate + Acetyl-CoA <=> CoA + Acetylphosphate  (cytosol)
   Genes: CP102263_1_497
2. acetyl-phosphate:sulfite S-acetyltransferase (acyl-phosphate hydrolysing, 2-oxoethyl-forming), EC 2.3.3.15
   Phosphate + Sulfoacetaldehyde => Acetylphosphate + Sulfite  (cytosol)
   Genes: CP102263_1_3747
Subsystem: sulfolactate degradation II

1. L-Glutamate:NAD+ oxidoreductase (deaminating), EC 1.4.1.2
   H2O + NAD + L-Glutamate <=> H+ + NADH + 2-Oxoglutarate + NH3  (cytosol)
   Genes: CP102263_1_3659 or CP102263_1_3677
2. (R)-Lactate:NAD+ oxidoreductase, EC 1.1.1.28
   NAD + D-Lactate <=> Pyruvate + H+ + NADH  (cytosol)
   Genes: CP102263_1_3396
Subsystem: L-alanine degradation II (to D-lactate)

1. L-Glutamate:NAD+ oxidoreductase (deaminating), EC 1.4.1.2
   H2O + NAD + L-Glutamate <=> H+ + NADH + 2-Oxoglutarate + NH3  (cytosol)
   Genes: CP102263_1_3659 or CP102263_1_3677
Subsystem: L-glutamate degradation I

1. L-Glutamate:NAD+ oxidoreductase (deaminating), EC 1.4.1.2
   H2O + NAD + L-Glutamate <=> H+ + NADH + 2-Oxoglutarate + NH3  (cytosol)
   Genes: CP102263_1_3659 or CP102263_1_3677
2. L-Glutamate:NADP+ oxidoreductase (deaminating), EC 1.4.1.3, 1.4.1.4
   H2O + NADP + L-Glutamate <=> H+ + NADPH + 2-Oxoglutarate + NH3  (cytosol)
   Genes: ((CP102263_1_1752 or CP102263_1_3093) and CP102263_1_3092) or CP102263_1_3659 or CP102263_1_3677
Subsystem: L-glutamate biosynthesis II

1. L-Glutamate:NAD+ oxidoreductase (deaminating), EC 1.4.1.2
   H2O + NAD + L-Glutamate <=> H+ + NADH + 2-Oxoglutarate + NH3  (cytosol)
   Genes: CP102263_1_3659 or CP102263_1_3677
2. Butyryl-CoA dehydrogenase (Etf complex), EC 1.3.1.109
   2 NADH + 2 Oxidizedferredoxin + Crotonyl-CoA => 2 NAD + Butyryl-CoA + 2 Reducedferredoxin  (cytosol)
   Genes: CP102263_1_1925
Subsystem: L-glutamate degradation V (via hydroxyglutarate)

1. L-Glutamate:NAD+ oxidoreductase (deaminating), EC 1.4.1.2
   H2O + NAD + L-Glutamate <=> H+ + NADH + 2-Oxoglutarate + NH3  (cytosol)
   Genes: CP102263_1_3659 or CP102263_1_3677
2. Butyryl-CoA dehydrogenase (Etf complex), EC 1.3.1.109
   2 NADH + 2 Oxidizedferredoxin + Crotonyl-CoA => 2 NAD + Butyryl-CoA + 2 Reducedferredoxin  (cytosol)
   Genes: CP102263_1_1925
Subsystem: 4-aminobutanoate degradation V

1. L-Glutamate:NAD+ oxidoreductase (deaminating), EC 1.4.1.2
   H2O + NAD + L-Glutamate <=> H+ + NADH + 2-Oxoglutarate + NH3  (cytosol)
   Genes: CP102263_1_3659 or CP102263_1_3677
2. L-Glutamate:NADP+ oxidoreductase (deaminating), EC 1.4.1.3, 1.4.1.4
   H2O + NADP + L-Glutamate <=> H+ + NADPH + 2-Oxoglutarate + NH3  (cytosol)
   Genes: ((CP102263_1_1752 or CP102263_1_3093) and CP102263_1_3092) or CP102263_1_3659 or CP102263_1_3677
Subsystem: L-glutamate degradation X

1. L-Glutamate:NAD+ oxidoreductase (deaminating), EC 1.4.1.2
   H2O + NAD + L-Glutamate <=> H+ + NADH + 2-Oxoglutarate + NH3  (cytosol)
   Genes: CP102263_1_3659 or CP102263_1_3677
Subsystem: ethene biosynthesis IV (engineered)

1. L-Glutamate:NAD+ oxidoreductase (deaminating), EC 1.4.1.2
   H2O + NAD + L-Glutamate <=> H+ + NADH + 2-Oxoglutarate + NH3  (cytosol)
   Genes: CP102263_1_3659 or CP102263_1_3677
2. Butyryl-CoA dehydrogenase (Etf complex), EC 1.3.1.109
   2 NADH + 2 Oxidizedferredoxin + Crotonyl-CoA => 2 NAD + Butyryl-CoA + 2 Reducedferredoxin  (cytosol)
   Genes: CP102263_1_1925
Subsystem: L-glutamate degradation XI (reductive Stickland reaction)

1. L-Glutamate:NADP+ oxidoreductase (deaminating), EC 1.4.1.3, 1.4.1.4
   H2O + NADP + L-Glutamate <=> H+ + NADPH + 2-Oxoglutarate + NH3  (cytosol)
   Genes: ((CP102263_1_1752 or CP102263_1_3093) and CP102263_1_3092) or CP102263_1_3659 or CP102263_1_3677
Subsystem: L-glutamate biosynthesis III

1. 2,5-dioxopentanoate:NADP+ 5-oxidoreductase, EC 1.2.1.3
   H2O + NADP + 2,5-Dioxopentanoate <=> 2 H+ + NADPH + 2-Oxoglutarate  (cytosol)
Subsystem: trans-4-hydroxy-L-proline degradation II

1. 2,5-dioxopentanoate:NADP+ 5-oxidoreductase, EC 1.2.1.3
   H2O + NADP + 2,5-Dioxopentanoate <=> 2 H+ + NADPH + 2-Oxoglutarate  (cytosol)
2. L-Arabinonate hydro-lyase, EC 4.2.1.25
   L-Arabinonate => H2O + 2-Dehydro-3-deoxy-L-pentonate  (cytosol)
   Genes: CP102263_1_3748
Subsystem: L-arabinose degradation III

1. 2,5-dioxopentanoate:NADP+ 5-oxidoreductase, EC 1.2.1.3
   H2O + NADP + 2,5-Dioxopentanoate <=> 2 H+ + NADPH + 2-Oxoglutarate  (cytosol)
Subsystem: D-galacturonate degradation II

1. 2,5-dioxopentanoate:NADP+ 5-oxidoreductase, EC 1.2.1.3
   H2O + NADP + 2,5-Dioxopentanoate <=> 2 H+ + NADPH + 2-Oxoglutarate  (cytosol)
2. galactarate hydro-lyase (5-dehydro-4-deoxy-D-glucarate-forming), EC 4.2.1.42
   D-Mucic acid => H2O + 5-Dehydro-4-deoxy-D-glucarate  (cytosol)
   Genes: CP102263_1_3175
Subsystem: D-galactarate degradation II

1. 2,5-dioxopentanoate:NADP+ 5-oxidoreductase, EC 1.2.1.3
   H2O + NADP + 2,5-Dioxopentanoate <=> 2 H+ + NADPH + 2-Oxoglutarate  (cytosol)
Subsystem: D-glucarate degradation II

1. 2,5-dioxopentanoate:NADP+ 5-oxidoreductase, EC 1.2.1.3
   H2O + NADP + 2,5-Dioxopentanoate <=> 2 H+ + NADPH + 2-Oxoglutarate  (cytosol)
Subsystem: D-glucuronate degradation II

1. 2,5-dioxopentanoate:NADP+ 5-oxidoreductase, EC 1.2.1.3
   H2O + NADP + 2,5-Dioxopentanoate <=> 2 H+ + NADPH + 2-Oxoglutarate  (cytosol)
Subsystem: L-lyxonate degradation

1. 2,5-dioxopentanoate:NADP+ 5-oxidoreductase, EC 1.2.1.3
   H2O + NADP + 2,5-Dioxopentanoate <=> 2 H+ + NADPH + 2-Oxoglutarate  (cytosol)
Subsystem: D-xylose degradation V

1. acetyl-CoA:2-oxoglutarate C-acetyltransferase (thioester-hydrolysing, carboxymethyl forming), EC 2.3.3.14
   H+ + CoA + Homocitrate <=> H2O + 2-Oxoglutarate + Acetyl-CoA  (cytosol)
   Genes: CP102263_1_1894
Subsystem: coenzyme B biosynthesis

1. acetyl-CoA:2-oxoglutarate C-acetyltransferase (thioester-hydrolysing, carboxymethyl forming), EC 2.3.3.14
   H+ + CoA + Homocitrate <=> H2O + 2-Oxoglutarate + Acetyl-CoA  (cytosol)
   Genes: CP102263_1_1894
Subsystem: FeMo cofactor biosynthesis

1. oxalate:oxygen oxidoreductase, EC 1.2.3.4
   2 H+ + O2 + Oxalate => 2 CO2 + H2O2  (cytosol)
   Genes: CP102263_1_2797 or CP102263_1_3502
Subsystem: oxalate degradation IV

1. Superoxide:superoxide oxidoreductase, EC 1.15.1.1
   2 H+ + 2 O2- => O2 + H2O2  (cytosol)
   Genes: CP102263_1_2498
Subsystem: superoxide radicals degradation

1. UDP-glucose:NAD+ 6-oxidoreductase, EC 1.1.1.22
   H2O + 2 NAD + UDP-glucose <=> 3 H+ + 2 NADH + UDPglucuronate  (cytosol)
   Genes: CP102263_1_2329 or CP102263_1_2976 or CP102263_1_3318
Subsystem: UDP-alpha-D-glucuronate biosynthesis (from UDP-glucose)

1. UDP-glucose:NAD+ 6-oxidoreductase, EC 1.1.1.22
   H2O + 2 NAD + UDP-glucose <=> 3 H+ + 2 NADH + UDPglucuronate  (cytosol)
   Genes: CP102263_1_2329 or CP102263_1_2976 or CP102263_1_3318
2. UDP-N-acetyl-D-glucosamine 4-epimerase, EC 5.1.3.2
   UDP-N-acetylglucosamine <=> UDP-N-acetyl-D-galactosamine  (cytosol)
   Genes: CP102263_1_1825 or CP102263_1_2609 or CP102263_1_2772 or CP102263_1_2796 or CP102263_1_3311
Subsystem: teichuronic acid biosynthesis (B. subtilis 168)

1. ATP:acetate phosphotransferase, EC 2.7.2.1
   ATP + Acetate <=> ADP + Acetylphosphate  (cytosol)
   Genes: CP102263_1_3050 or CP102263_1_496
2. ATP:propanoate phosphotransferase, EC 2.7.2.15, 2.7.2.1
   ATP + Propionate <=> ADP + Propionyl phosphate  (cytosol)
   Genes: CP102263_1_3050 or CP102263_1_496
Subsystem: glycine degradation (Stickland reaction)

1. L-Alanine:glyoxylate aminotransferase, EC 2.6.1.44
   Glyoxalate + L-Alanine => Pyruvate + Glycine  (cytosol)
   Genes: CP102263_1_3209 or CP102263_1_382 or CP102263_1_458
Subsystem: glycine biosynthesis III

1. L-Alanine:NAD+ oxidoreductase (deaminating), EC 1.4.1.1
   H2O + NAD + L-Alanine => Pyruvate + H+ + NADH + NH3  (cytosol)
   Genes: CP102263_1_3246
Subsystem: L-alanine degradation IV

1. Succinate:CoA ligase (ADP-forming), EC 6.2.1.5
   ATP + CoA + Succinate <=> ADP + Phosphate + Succinyl-CoA  (cytosol)
2. Itaconate:CoA ligase (ADP-forming), EC 6.2.1.5
   H+ + ATP + CoA + Itaconate <=> ADP + Phosphate + Itaconyl-CoA  (cytosol)
Subsystem: adipate biosynthesis

1. Succinate:CoA ligase (ADP-forming), EC 6.2.1.5
   ATP + CoA + Succinate <=> ADP + Phosphate + Succinyl-CoA  (cytosol)
2. Itaconate:CoA ligase (ADP-forming), EC 6.2.1.5
   H+ + ATP + CoA + Itaconate <=> ADP + Phosphate + Itaconyl-CoA  (cytosol)
Subsystem: adipate degradation

1. UDP-N-acetyl-D-glucosamine 2-epimerase, EC 5.1.3.14
   H2O + UDP-N-acetylglucosamine => UDP + N-Acetyl-D-mannosamine  (cytosol)
Subsystem: CMP-N-acetylneuraminate biosynthesis II (bacteria)

1. UDP-N-acetyl-D-glucosamine 4-epimerase, EC 5.1.3.2
   UDP-N-acetylglucosamine <=> UDP-N-acetyl-D-galactosamine  (cytosol)
   Genes: CP102263_1_1825 or CP102263_1_2609 or CP102263_1_2772 or CP102263_1_2796 or CP102263_1_3311
Subsystem: UDP-N-acetyl-D-galactosamine biosynthesis I

1. UDP-N-acetyl-D-glucosamine:NAD+ 6-oxidoreductase, EC 1.1.1.136
   H2O + 2 NAD + UDP-N-acetylglucosamine <=> 3 H+ + 2 NADH + UDP-N-acetyl-D-glucosaminouronate  (cytosol)
   Genes: CP102263_1_3276
Subsystem: UDP-2,3-diacetamido-2,3-dideoxy-alpha-D-mannuronate biosynthesis

1. UDP-N-acetyl-D-glucosamine:NAD+ 6-oxidoreductase, EC 1.1.1.136
   H2O + 2 NAD + UDP-N-acetylglucosamine <=> 3 H+ + 2 NADH + UDP-N-acetyl-D-glucosaminouronate  (cytosol)
   Genes: CP102263_1_3276
Subsystem: UDP-N-acetyl-alpha-D-galactosaminuronate biosynthesis

1. GTP 7,8-8,9-dihydrolase (diphosphate-forming), EC 3.5.4.25
   3 H2O + GTP => 3 H+ + PPi + Formate + 2,5-Diamino-6-(5'-phosphoribosylamino)-4-pyrimidineone  (cytosol)
   Genes: CP102263_1_383
2. 2-amino-4-hydroxy-6-(D-erythro-1,2,3-trihydroxypropyl)-7,8-dihydropteridine glycolaldehyde-lyase, EC 4.1.2.25
   Dihydroneopterin => Glycolaldehyde + 6-hydroxymethyl dihydropterin  (cytosol)
Subsystem: 6-hydroxymethyl-dihydropterin diphosphate biosynthesis III (Chlamydia)

1. ATP:L-aspartate 4-phosphotransferase, EC 2.7.2.4
   ATP + L-Aspartate <=> ADP + 4-Phospho-L-aspartate  (cytosol)
   Genes: CP102263_1_1386 or CP102263_1_3345 or CP102263_1_398
2. L-Aspartate-4-semialdehyde:NADP+ oxidoreductase (phosphorylating), EC 1.2.1.11
   Phosphate + NADP + L-Aspartate4-semialdehyde <=> H+ + NADPH + 4-Phospho-L-aspartate  (cytosol)
   Genes: CP102263_1_515
Subsystem: ectoine biosynthesis

1. ATP:L-aspartate 4-phosphotransferase, EC 2.7.2.4
   ATP + L-Aspartate <=> ADP + 4-Phospho-L-aspartate  (cytosol)
   Genes: CP102263_1_1386 or CP102263_1_3345 or CP102263_1_398
2. L-Aspartate-4-semialdehyde:NADP+ oxidoreductase (phosphorylating), EC 1.2.1.11
   Phosphate + NADP + L-Aspartate4-semialdehyde <=> H+ + NADPH + 4-Phospho-L-aspartate  (cytosol)
   Genes: CP102263_1_515
Subsystem: spermidine biosynthesis II

1. ATP:L-aspartate 4-phosphotransferase, EC 2.7.2.4
   ATP + L-Aspartate <=> ADP + 4-Phospho-L-aspartate  (cytosol)
   Genes: CP102263_1_1386 or CP102263_1_3345 or CP102263_1_398
2. L-Aspartate-4-semialdehyde:NADP+ oxidoreductase (phosphorylating), EC 1.2.1.11
   Phosphate + NADP + L-Aspartate4-semialdehyde <=> H+ + NADPH + 4-Phospho-L-aspartate  (cytosol)
   Genes: CP102263_1_515
Subsystem: PWY-6559-2

1. ATP:L-aspartate 4-phosphotransferase, EC 2.7.2.4
   ATP + L-Aspartate <=> ADP + 4-Phospho-L-aspartate  (cytosol)
   Genes: CP102263_1_1386 or CP102263_1_3345 or CP102263_1_398
2. L-Aspartate-4-semialdehyde:NADP+ oxidoreductase (phosphorylating), EC 1.2.1.11
   Phosphate + NADP + L-Aspartate4-semialdehyde <=> H+ + NADPH + 4-Phospho-L-aspartate  (cytosol)
   Genes: CP102263_1_515
Subsystem: norspermidine biosynthesis

1. ATP:L-aspartate 4-phosphotransferase, EC 2.7.2.4
   ATP + L-Aspartate <=> ADP + 4-Phospho-L-aspartate  (cytosol)
   Genes: CP102263_1_1386 or CP102263_1_3345 or CP102263_1_398
2. L-Aspartate-4-semialdehyde:NADP+ oxidoreductase (phosphorylating), EC 1.2.1.11
   Phosphate + NADP + L-Aspartate4-semialdehyde <=> H+ + NADPH + 4-Phospho-L-aspartate  (cytosol)
   Genes: CP102263_1_515
Subsystem: grixazone biosynthesis

1. ATP:L-aspartate 4-phosphotransferase, EC 2.7.2.4
   ATP + L-Aspartate <=> ADP + 4-Phospho-L-aspartate  (cytosol)
   Genes: CP102263_1_1386 or CP102263_1_3345 or CP102263_1_398
2. L-Aspartate-4-semialdehyde:NADP+ oxidoreductase (phosphorylating), EC 1.2.1.11
   Phosphate + NADP + L-Aspartate4-semialdehyde <=> H+ + NADPH + 4-Phospho-L-aspartate  (cytosol)
   Genes: CP102263_1_515
Subsystem: L-methionine biosynthesis IV

1. ATP:L-aspartate 4-phosphotransferase, EC 2.7.2.4
   ATP + L-Aspartate <=> ADP + 4-Phospho-L-aspartate  (cytosol)
   Genes: CP102263_1_1386 or CP102263_1_3345 or CP102263_1_398
2. L-Aspartate-4-semialdehyde:NADP+ oxidoreductase (phosphorylating), EC 1.2.1.11
   Phosphate + NADP + L-Aspartate4-semialdehyde <=> H+ + NADPH + 4-Phospho-L-aspartate  (cytosol)
   Genes: CP102263_1_515
Subsystem: platensimycin biosynthesis

1. ATP:L-aspartate 4-phosphotransferase, EC 2.7.2.4
   ATP + L-Aspartate <=> ADP + 4-Phospho-L-aspartate  (cytosol)
   Genes: CP102263_1_1386 or CP102263_1_3345 or CP102263_1_398
2. L-Aspartate-4-semialdehyde:NADP+ oxidoreductase (phosphorylating), EC 1.2.1.11
   Phosphate + NADP + L-Aspartate4-semialdehyde <=> H+ + NADPH + 4-Phospho-L-aspartate  (cytosol)
   Genes: CP102263_1_515
Subsystem: cremeomycin biosynthesis

1. L-Aspartate:ammonia ligase (AMP-forming), EC 6.3.5.4
   ATP + NH3 + L-Aspartate => 2 H+ + AMP + PPi + L-Asparagine  (cytosol)
   Genes: CP102263_1_3094 or CP102263_1_3774
2. L-aspartate:L-glutamine amido-ligase (AMP-forming), EC 6.3.5.4
   H2O + ATP + L-Glutamine + L-Aspartate => 2 H+ + AMP + L-Glutamate + PPi + L-Asparagine  (cytosol)
   Genes: CP102263_1_3094
Subsystem: L-asparagine biosynthesis I

1. L-Aspartate:ammonia ligase (AMP-forming), EC 6.3.5.4
   ATP + NH3 + L-Aspartate => 2 H+ + AMP + PPi + L-Asparagine  (cytosol)
   Genes: CP102263_1_3094 or CP102263_1_3774
Subsystem: L-asparagine biosynthesis II

1. L-Asparagine amidohydrolase, EC 3.5.1.38, 3.5.1.1
   H2O + L-Asparagine => NH3 + L-Aspartate  (cytosol)
   Genes: CP102263_1_3350
Subsystem: PWY-8402

1. L-aspartate 1-carboxy-lyase (beta-alanine-forming), EC 4.1.1.15
   H+ + L-Aspartate => CO2 + beta-Alanine  (cytosol)
   Genes: CP102263_1_1750 or CP102263_1_3248
Subsystem: beta-alanine biosynthesis III

1. L-Aspartate ammonia-lyase, EC 3.5.1.38, 3.5.1.1
   L-Aspartate => NH3 + Fumarate  (cytosol)
   Genes: CP102263_1_3350
Subsystem: PWY-8419

1. ATP:sulfate adenylyltransferase, EC 2.7.7.4
   ATP + Sulfate <=> PPi + APS  (cytosol)
   Genes: CP102263_1_2250 and CP102263_1_2251
2. ATP:selenate adenylyltransferase, EC 2.7.7.4
   ATP + Selenate => H+ + PPi + Adenylylselenate  (cytosol)
   Genes: CP102263_1_2250 and CP102263_1_2251
Subsystem: dissimilatory sulfate reduction I (to hydrogen sufide))

1. ATP:sulfate adenylyltransferase, EC 2.7.7.4
   ATP + Sulfate <=> PPi + APS  (cytosol)
   Genes: CP102263_1_2250 and CP102263_1_2251
2. ATP:selenate adenylyltransferase, EC 2.7.7.4
   ATP + Selenate => H+ + PPi + Adenylylselenate  (cytosol)
   Genes: CP102263_1_2250 and CP102263_1_2251
Subsystem: sulfite oxidation III

1. ATP:sulfate adenylyltransferase, EC 2.7.7.4
   ATP + Sulfate <=> PPi + APS  (cytosol)
   Genes: CP102263_1_2250 and CP102263_1_2251
2. ATP:selenate adenylyltransferase, EC 2.7.7.4
   ATP + Selenate => H+ + PPi + Adenylylselenate  (cytosol)
   Genes: CP102263_1_2250 and CP102263_1_2251
Subsystem: assimilatory sulfate reduction III

1. ATP:sulfate adenylyltransferase, EC 2.7.7.4
   ATP + Sulfate <=> PPi + APS  (cytosol)
   Genes: CP102263_1_2250 and CP102263_1_2251
2. ATP:selenate adenylyltransferase, EC 2.7.7.4
   ATP + Selenate => H+ + PPi + Adenylylselenate  (cytosol)
   Genes: CP102263_1_2250 and CP102263_1_2251
Subsystem: selenate reduction

1. ATP:sulfate adenylyltransferase, EC 2.7.7.4
   ATP + Sulfate <=> PPi + APS  (cytosol)
   Genes: CP102263_1_2250 and CP102263_1_2251
2. ATP:selenate adenylyltransferase, EC 2.7.7.4
   ATP + Selenate => H+ + PPi + Adenylylselenate  (cytosol)
   Genes: CP102263_1_2250 and CP102263_1_2251
Subsystem: assimilatory sulfate reduction II

1. L-arginine carboxy-lyase (agmatine-forming), EC 4.1.1.19
   H+ + L-Arginine => CO2 + Agmatine  (cytosol)
   Genes: CP102263_1_1162
Subsystem: putrescine biosynthesis I

1. L-arginine carboxy-lyase (agmatine-forming), EC 4.1.1.19
   H+ + L-Arginine => CO2 + Agmatine  (cytosol)
   Genes: CP102263_1_1162
Subsystem: spermidine biosynthesis III

1. L-arginine carboxy-lyase (agmatine-forming), EC 4.1.1.19
   H+ + L-Arginine => CO2 + Agmatine  (cytosol)
   Genes: CP102263_1_1162
Subsystem: arginine dependent acid resistance

1. L-arginine carboxy-lyase (agmatine-forming), EC 4.1.1.19
   H+ + L-Arginine => CO2 + Agmatine  (cytosol)
   Genes: CP102263_1_1162
Subsystem: L-arginine degradation III (arginine decarboxylase/agmatinase pathway)

1. acetyl-CoA:L-serine O-acetyltransferase, EC 2.3.1.30
   Acetyl-CoA + L-Serine => CoA + O-Acetyl-L-serine  (cytosol)
   Genes: CP102263_1_851
Subsystem: D-cycloserine biosynthesis

1. Phosphoenolpyruvate 2,3-phosphonomutase, EC 5.4.2.9
   Phosphoenolpyruvate <=> 3-Phosphonopyruvate  (cytosol)
   Genes: CP102263_1_2625
2. 3-phosphonopyruvate carboxy-lyase, EC 4.1.1.82
   2 H+ + 3-Phosphonopyruvate => CO2 + Phosphonoacetaldehyde  (cytosol)
Subsystem: fosfomycin biosynthesis

1. Phosphoenolpyruvate 2,3-phosphonomutase, EC 5.4.2.9
   Phosphoenolpyruvate <=> 3-Phosphonopyruvate  (cytosol)
   Genes: CP102263_1_2625
2. 3-phosphonopyruvate carboxy-lyase, EC 4.1.1.82
   2 H+ + 3-Phosphonopyruvate => CO2 + Phosphonoacetaldehyde  (cytosol)
Subsystem: phosphinothricin tripeptide biosynthesis

1. Phosphoenolpyruvate 2,3-phosphonomutase, EC 5.4.2.9
   Phosphoenolpyruvate <=> 3-Phosphonopyruvate  (cytosol)
   Genes: CP102263_1_2625
2. 3-phosphonopyruvate carboxy-lyase, EC 4.1.1.82
   2 H+ + 3-Phosphonopyruvate => CO2 + Phosphonoacetaldehyde  (cytosol)
Subsystem: dehydrophos biosynthesis

1. Phosphoenolpyruvate 2,3-phosphonomutase, EC 5.4.2.9
   Phosphoenolpyruvate <=> 3-Phosphonopyruvate  (cytosol)
   Genes: CP102263_1_2625
Subsystem: FR-900098 and FR-33289 antibiotics biosynthesis

1. Phosphoenolpyruvate 2,3-phosphonomutase, EC 5.4.2.9
   Phosphoenolpyruvate <=> 3-Phosphonopyruvate  (cytosol)
   Genes: CP102263_1_2625
2. 3-phosphonopyruvate carboxy-lyase, EC 4.1.1.82
   2 H+ + 3-Phosphonopyruvate => CO2 + Phosphonoacetaldehyde  (cytosol)
Subsystem: rhizocticin A and B biosynthesis

1. Phosphoenolpyruvate 2,3-phosphonomutase, EC 5.4.2.9
   Phosphoenolpyruvate <=> 3-Phosphonopyruvate  (cytosol)
   Genes: CP102263_1_2625
2. 3-phosphonopyruvate carboxy-lyase, EC 4.1.1.82
   2 H+ + 3-Phosphonopyruvate => CO2 + Phosphonoacetaldehyde  (cytosol)
Subsystem: phosalacine biosynthesis

1. Phosphoenolpyruvate 2,3-phosphonomutase, EC 5.4.2.9
   Phosphoenolpyruvate <=> 3-Phosphonopyruvate  (cytosol)
   Genes: CP102263_1_2625
2. 3-phosphonopyruvate carboxy-lyase, EC 4.1.1.82
   2 H+ + 3-Phosphonopyruvate => CO2 + Phosphonoacetaldehyde  (cytosol)
Subsystem: PWY-8067

1. L-tryptophan indole-lyase (deaminating; pyruvate-forming), EC 4.1.99.1
   H2O + L-Tryptophan => Pyruvate + NH3 + indol  (cytosol)
   Genes: CP102263_1_2168
2. 2-iminopropanoate deaminase, EC 3.5.99.10
   H2O + 2-iminiopropanoate => Pyruvate + NH3  (cytosol)
Subsystem: L-tryptophan degradation II (via pyruvate)

1. L-Phenylalanine:2-oxoglutarate aminotransferase, EC 2.6.1.1, 2.6.1.57, 2.6.1.27
   2-Oxoglutarate + L-Phenylalanine <=> L-Glutamate + Phenylpyruvate  (cytosol)
   Genes: CP102263_1_2153 or CP102263_1_382
Subsystem: L-homophenylalanine biosynthesis

1. (R)-Lactate:NAD+ oxidoreductase, EC 1.1.1.28
   NAD + D-Lactate <=> Pyruvate + H+ + NADH  (cytosol)
   Genes: CP102263_1_3396
Subsystem: vancomycin resistance I

1. (R)-Lactate:NAD+ oxidoreductase, EC 1.1.1.28
   NAD + D-Lactate <=> Pyruvate + H+ + NADH  (cytosol)
   Genes: CP102263_1_3396
Subsystem: PWY-8274

1. Glycolate:NAD+ oxidoreductase, EC 1.1.1.29
   NAD + Glycolate => H+ + Glyoxalate + NADH  (cytosol)
   Genes: CP102263_1_2464
2. D-Glycerate:NAD+ 2-oxidoreductase, EC 1.1.1.81
   NAD + Glycerate <=> H+ + NADH + Hydroxypyruvate  (cytosol)
   Genes: CP102263_1_2464
Subsystem: D-xylose degradation IV

1. Acetyl-CoA:carbon-dioxide ligase (ADP-forming), EC 6.4.1.2
   ATP + H2CO3 + Acetyl-CoA => H+ + ADP + Phosphate + Malonyl-CoA  (cytosol)
   Genes: CP102263_1_2148 or CP102263_1_2676 or CP102263_1_2678
Subsystem: jadomycin biosynthesis

1. L-threonine acetaldehyde-lyase (glycine-forming), EC 4.1.2.48, 4.1.2.5
   L-Threonine => Acetaldehyde + Glycine  (cytosol)
   Genes: CP102263_1_1918
2. L-Allothreonine acetaldehyde-lyase, EC 4.1.2.48, 4.1.2.5
   L-Allothreonine <=> Acetaldehyde + Glycine  (cytosol)
   Genes: CP102263_1_1918
Subsystem: glycine biosynthesis IV

1. D-glucosamine-6-phosphate aminohydrolase (ketol isomerizing), EC 3.5.99.6
   H2O + D-Glucosamine phosphate => NH3 + D-fructose-6-phosphate  (cytosol)
   Genes: CP102263_1_1591
2. D-glucosamine-6-phosphate aminohydrolase (ketol isomerizing), EC 3.5.99.6
   H2O + D-Glucosamine phosphate => NH3 + 6-O-phosphonato-beta-D-fructofuranose  (cytosol)
   Genes: CP102263_1_1591
Subsystem: N-acetylglucosamine degradation I

1. L-glutamine:D-fructose-6-phosphate isomerase (deaminating), EC 2.6.1.16
   L-Glutamine + D-fructose-6-phosphate <=> L-Glutamate + D-Glucosamine phosphate  (cytosol)
   Genes: CP102263_1_3091
2. L-glutamine:D-fructose-6-phosphate isomerase (deaminating), EC 2.6.1.16
   L-Glutamine + 6-O-phosphonato-beta-D-fructofuranose <=> L-Glutamate + D-Glucosamine phosphate  (cytosol)
   Genes: CP102263_1_3091
Subsystem: CMP-legionaminate biosynthesis I

1. D-mannose-6-phosphate aldose-ketose-isomerase, EC 5.3.1.8
   D-mannose-6-phosphate <=> D-fructose-6-phosphate  (cytosol)
2. D-mannose-6-phosphate aldose-ketose-isomerase, EC 5.3.1.8
   D-mannose-6-phosphate <=> 6-O-phosphonato-beta-D-fructofuranose  (cytosol)
Subsystem: D-mannose degradation I

1. Urea:carbon-dioxide ligase (ADP-forming), EC 6.3.4.6
   ATP + H2CO3 + Urea => H+ + ADP + Phosphate + Allophanate  (cytosol)
   Genes: CP102263_1_2676
2. Urea carboxylase, EC 6.3.4.6
   CO2 + H2O + ATP + Urea => 2 H+ + ADP + Phosphate + Allophanate  (cytosol)
   Genes: CP102263_1_2676
Subsystem: urea degradation I

1. (R)-Methylmalonyl-CoA CoA-carbonylmutase, EC 5.4.99.2
   L-methylmalonyl-CoA <=> Succinyl-CoA  (cytosol)
   Genes: CP102263_1_3758
2. Methylmalonyl-CoA epimerase, EC 5.1.99.1
   L-methylmalonyl-CoA <=> D-methylmalonyl-CoA  (cytosol)
Subsystem: crotonyl-CoA/ethylmalonyl-CoA/hydroxybutyryl-CoA cycle (engineered)